One subsystem of Bacteroides_massiliensis_B846dnLKV334 (opencobra/cobratoolbox), a genome-scale metabolic model of Phocaeicola massiliensis: 14 reactions and 16 genes.

reaction | equation | compartment | EC | gene rule | PMID
acetate kinase | acetate + ATP <=> Acetyl phosphate + ADP | cytosol | 2.7.2.1, 2.7.2.15 | g.29559.CDS.2923 | -
phosphotransacetylase | Acetyl-CoA + hydrogenphosphate <=> Acetyl phosphate + Coenzyme A | cytosol | 2.3.1.8 | g.29559.CDS.2031 | -
alcohol dehydrogenase (glycerol) | D-Glyceraldehyde + proton + Nicotinamide adenine dinucleotide - reduced <=> Glycerol + Nicotinamide adenine dinucleotide | cytosol | 1.1.1.21, 1.1.1.72 | g.29559.CDS.2285 | -
D-Lactate dehydrogenase irreversible | 2 Ferricytochrome c + (R)-lactate => 2 Ferrocytochrome C + 2 proton + pyruvate | cytosol | - | g.29559.CDS.602 | -
D-Lactate Dehydrogenase | (R)-lactate + Nicotinamide adenine dinucleotide <=> proton + Nicotinamide adenine dinucleotide - reduced + pyruvate | cytosol | 1.1.1.28 | g.29559.CDS.602 or g.29559.CDS.602 | -
pyruvate formate lyase | Coenzyme A + pyruvate => Acetyl-CoA + Formate | cytosol | 2.3.1.54 | g.29559.CDS.639 or g.29559.CDS.977 | -
Acetyl-CoA:carbon-dioxide ligase (ADP-forming) | Acetyl-CoA + Carboxybiotin-carboxyl-carrier protein => Holocarboxylase (biotin covalent bound to Lys residue of apoC) + Malonyl-CoA | cytosol | - | g.29559.CDS.3070 and g.29559.CDS.3070 | -
Pyruvate-flavodoxin oxidoreductase (EC 1.2.7.-) | Acetyl-CoA + carbon dioxide + Reduced ferredoxin <=> Coenzyme A + Oxidized ferredoxin + proton + pyruvate | cytosol | - | g.29559.CDS.675 | -
S lactate acetaldehyde lyase formate forming, irreversible | (S)-lactate => acetaldehyde + Formate | cytosol | - | g.29559.CDS.3755 | -
Lactaldehyde reductase (glycolaldehyde) | glycolaldehyde + proton + Nicotinamide adenine dinucleotide - reduced <=> 1,2-Ethanediol + Nicotinamide adenine dinucleotide | cytosol | - | g.29559.CDS.627 or g.29559.CDS.3973 or g.29559.CDS.510 | -
D-lactate dehydrogenase | (R)-lactate + Ubiquinone-8 => pyruvate + Ubiquinol-8 | cytosol | - | g.29559.CDS.602 | -
Malic Enzyme (NADP) | (S)-malate(2-) + Nicotinamide adenine dinucleotide phosphate => carbon dioxide + Nicotinamide adenine dinucleotide phosphate - reduced + pyruvate | cytosol | 1.1.1.40 | g.29559.CDS.935 | -
Methylglyoxal Synthase | Dihydroxyacetone phosphate => methylglyoxal + hydrogenphosphate | cytosol | 4.2.3.3 | g.29559.CDS.3188 or g.29559.CDS.2409 | -
Lactoylglutathione Lyase | Reduced glutathione + methylglyoxal => (R)-S-lactoylglutathionate(1-) | cytosol | 4.4.1.5 | g.29559.CDS.447 | -

Genes: g.29559.CDS.3070, g.29559.CDS.2923, g.29559.CDS.2285, g.29559.CDS.602, g.29559.CDS.3755, g.29559.CDS.627, g.29559.CDS.3973, g.29559.CDS.510, g.29559.CDS.447, g.29559.CDS.935, g.29559.CDS.3188, g.29559.CDS.2409, g.29559.CDS.639, g.29559.CDS.977, g.29559.CDS.675, g.29559.CDS.2031

Subsystem: Pyruvate metabolism